Terpenoid backbone biosynthesis in Gardnerella vaginalis 284V
Subsystem of 698950.3 (emmamglass/Gardnerella_Pangenome), a genome-scale metabolic model of Gardnerella vaginalis 284V. It holds 9 reactions and 7 genes.
The model file names no subsystems; reactions are grouped by the subsystem or pathway that their identifiers have in BiGG, VMH, KEGG or MetaCyc, so a group may be only a fragment of its pathway.
The model names genes by KEGG entries, such as gvg:HMPREF0421_21108. These are probably homologs, not this organism's own genes.

reaction | equation | compartment | EC | gene rule | PMID
Hydroxymethylglutaryl-Coa Reductase | Mevalonic acid + 2 NAD + CoA <-> HMG-CoA + 2 NADH + 2 H+ | cytosol | 1.1.1.88 | gvg:HMPREF0421_21108 | -
Atp:(R)-5-Diphosphomevalonate Carboxy-Lyase (Adding Atp; Isopentenyl-Diphosphate-Forming) | 5-diphosphomevalonate + ATP -> Isopentenyldiphosphate + ADP + Phosphate + CO2 | cytosol | 4.1.1.33 | gvg:HMPREF0421_21152 | -
Isopentenylpyrophosphate Isomerase | Isopentenyldiphosphate <-> DMAPP | cytosol | 5.3.3.2 | gvg:HMPREF0421_21151 or piv:NCTC13079_01562 | -
(2E,6E)-farnesyl diphosphate synthetase | Isopentenyldiphosphate + DMAPP -> PPi + H+ + Geranyldiphosphate | cytosol | 2.5.1.1 | gvg:HMPREF0421_20604 | -
(2E,6E)-farnesyl diphosphate synthase | Geranyldiphosphate + Isopentenyldiphosphate -> Farnesyldiphosphate + PPi + H+ | cytosol | 2.5.1.10 | gvg:HMPREF0421_20604 | -
Trans,Trans-Farnesyl-Diphosphate:Isopentenyl-Diphosphate Farnesyltranstransferase | Isopentenyldiphosphate + Farnesyldiphosphate -> Geranylgeranyl diphosphate + PPi + H+ | cytosol | 2.5.1.29 | gvg:HMPREF0421_20604 | -
Di-Trans,Poly-Cis-Decaprenyl-Diphosphate:Isopentenyl-Diphosphate | trans,trans,cis-Geranylgeranyl diphosphate + 7 Isopentenyldiphosphate -> 7 PPi + 7 H+ + Bactoprenyl diphosphate | cytosol | 2.5.1.31 | gvg:HMPREF0421_20508 | -
(E)-4-hydroxy-3-methylbut-2-en-1-yl diphosphate reductase | 1-Hydroxy-2-methyl-2-butenyl 4-diphosphate + NADH + H+ -> H2O + NAD + DMAPP | cytosol | 1.17.1.2 | tfr:BR63_04245 | -
(E)-4-hydroxy-3-methylbut-2-en-1-yl diphosphate reductase | NADPH + H+ + 1-Hydroxy-2-methyl-2-butenyl 4-diphosphate -> H2O + NADP + Isopentenyldiphosphate | cytosol | 1.17.1.2 | tfr:BR63_04245 | -

Genes: gvg:HMPREF0421_21151, piv:NCTC13079_01562, gvg:HMPREF0421_20508, gvg:HMPREF0421_21108, gvg:HMPREF0421_21152, gvg:HMPREF0421_20604, tfr:BR63_04245